Generated by homology with MetaCyc database (JunGeng/Microbiota-D3): flavin biosynthesis III (fungi)
Organism: Anaerobutyricum hallii DSM 3353
7 reactions and 6 genes.

1. GTP cyclohydrolase II, EC 3.5.4.25
   GTP + 3 H2O -> 2,5-diamino-6-(5-phospho-D-ribosylamino)pyrimidin-4(3H)-one + formate + diphosphate + 2 H+  (system)
   Genes: KDJ91_RS00850
   Rhea 23705; KEGG R00425

2. 3,4-dihydroxy-2-butanone-4-phosphate synthase;3,4-dihydroxy-2-butanone 4-phosphate synthase;3,4 dihydroxy-2-butanone-4-phosphate synthase, EC 4.1.99.12
   D-ribulose 5-phosphate -> 1-deoxy-L-glycero-tetrulose 4-phosphate + formate + H+  (system)
   Genes: KDJ91_RS00850
   Rhea 18458; KEGG R07281

3. 6,7-dimethyl-8-ribityllumazine synthase, EC 2.5.1.78
   5-amino-6-(D-ribitylamino)uracil + 1-deoxy-L-glycero-tetrulose 4-phosphate -> 6,7-dimethyl-8-(1-D-ribityl)lumazine + H+ + phosphate + 2 H2O  (system)
   Genes: ribH
   Rhea 26152; KEGG R04457

4. riboflavine synthetase;riboflavin synthase;riboflaving synthase, EC 2.5.1.9
   2 6,7-dimethyl-8-(1-D-ribityl)lumazine + H+ -> 5-amino-6-(D-ribitylamino)uracil + riboflavin  (system)
   Genes: ribE
   Rhea 20773; KEGG R00066

5. riboflavin kinase, EC 2.7.1.26
   ATP + riboflavin -> ADP + FMN + H+  (system)
   Genes: KDJ91_RS09030
   Rhea 14358; KEGG R00549

6. FAD synthetase;FMN adenylyltransferase, EC 2.7.7.2
   ATP + FMN + H+ -> FAD + diphosphate  (system)
   Genes: KDJ91_RS09030
   Rhea 17238; KEGG R00161

7. 5-amino-6-(5-phospho-D-ribitylamino)uracil phosphatase, EC 3.1.3.104
   5-amino-6-(5-phospho-D-ribitylamino)uracil + H2O -> 5-amino-6-(D-ribitylamino)uracil + phosphate  (system)
   Genes: KDJ91_RS06205 or KDJ91_RS09385
   Rhea 25198; KEGG R07280

Genes: KDJ91_RS00850, KDJ91_RS09030, KDJ91_RS06205, KDJ91_RS09385, ribE, ribH